Pathway: Biosynthesis of secondary metabolites - Pluralibacter gergoviae (part 2 of 3)
KEGG pathway pge01110
Organism: Pluralibacter gergoviae (Prokaryotes > Bacteria > Enterobacteria > Pluralibacter)
The steps and any description are KEGG's general ones. This genome's genes are matched to them by orthology.

Leucine biosynthesis, 2-oxoisovalerate => 2-oxoisocaproate (module M00432, complete in this genome)
2) alpha-Isopropylmalate <=> (2R,3S)-3-Isopropylmalate. alpha-Isopropylmalate <=> 2-Isopropylmaleate + H2O (R03968, EC 4.2.1.33). Catalysed by 3-isopropylmalate/(R)-2-methylmalate dehydratase large subunit: LG71_24715; 3-isopropylmalate/(R)-2-methylmalate dehydratase small subunit: leuD (LG71_24720). Then: (2R,3S)-3-Isopropylmalate <=> 2-Isopropylmaleate + H2O (R04001, EC 4.2.1.33). Catalysed by 3-isopropylmalate/(R)-2-methylmalate dehydratase large subunit: LG71_24715; 3-isopropylmalate/(R)-2-methylmalate dehydratase small subunit: leuD.
3) (2R,3S)-3-Isopropylmalate => 4-Methyl-2-oxopentanoate. (2R,3S)-3-Isopropylmalate + NAD+ <=> (2S)-2-Isopropyl-3-oxosuccinate + NADH + H+ (R04426, EC 1.1.1.85). Catalysed by 3-isopropylmalate dehydrogenase: LG71_24710. Then: 4-Methyl-2-oxopentanoate + CO2 <=> (2S)-2-Isopropyl-3-oxosuccinate (R01652). Non-enzymatic.

Phenylalanine biosynthesis, chorismate => phenylpyruvate => phenylalanine (module M00024, complete in this genome)
1) Chorismate <=> Prephenate (R01715, EC 5.4.99.5). Catalysed by chorismate mutase / prephenate dehydratase: pheA (LG71_10570); chorismate mutase / prephenate dehydrogenase: tyrA (LG71_10560).
2) Prephenate <=> Phenylpyruvate. Prephenate <=> Phenylpyruvate + H2O + CO2 (R01373, EC 4.2.1.51, 4.2.1.91). Catalysed by cyclohexadienyl dehydratase: LG71_10090; chorismate mutase / prephenate dehydratase: pheA.
3) Phenylpyruvate <=> L-Phenylalanine. L-Phenylalanine + 2-Oxoglutarate <=> Phenylpyruvate + L-Glutamate (R00694, EC 2.6.1.1, 2.6.1.57, 2.6.1.9). Catalysed by aspartate aminotransferase: LG71_13575; aspartate aminotransferase: LG71_19890; histidinol-phosphate aminotransferase: LG71_13075; aromatic-amino-acid transaminase: LG71_05595.

Cysteine biosynthesis, serine => cysteine (module M00021, complete in this genome)
1) L-Serine <=> O-Acetyl-L-serine. L-Serine + Acetyl-CoA <=> O-Acetyl-L-serine + CoA (R00586, EC 2.3.1.30). Catalysed by serine O-acetyltransferase: cysE (LG71_02260).
2) O-Acetyl-L-serine + Hydrogen sulfide <=> L-Cysteine. O-Acetyl-L-serine + Hydrogen sulfide <=> L-Cysteine + Acetate (R00897, EC 2.5.1.47). Catalysed by cysteine synthase: LG71_11345, LG71_23090.

C10-C20 isoprenoid biosynthesis, bacteria (module M00364, complete in this genome)
1) Dimethylallyl diphosphate + Isopentenyl diphosphate <=> Geranyl diphosphate. Dimethylallyl diphosphate + Isopentenyl diphosphate <=> Diphosphate + Geranyl diphosphate (R01658, EC 2.5.1.1). Catalysed by farnesyl diphosphate synthase: LG71_23230.
2) Geranyl diphosphate + Isopentenyl diphosphate <=> trans,trans-Farnesyl diphosphate. Geranyl diphosphate + Isopentenyl diphosphate <=> Diphosphate + trans,trans-Farnesyl diphosphate (R02003, EC 2.5.1.10). Catalysed by farnesyl diphosphate synthase: LG71_23230.
3) trans,trans-Farnesyl diphosphate + Isopentenyl diphosphate <=> Geranylgeranyl diphosphate. Reaction R02061. No gene is listed for this step.

Lysine biosynthesis, DAP aminotransferase pathway, aspartate => lysine (module M00527, partly present)
1) L-Aspartate <=> 4-Phospho-L-aspartate. Reaction R00480 (LG71_05385, thrA, metL), as in step 1 of module M00018.
2) 4-Phospho-L-aspartate <=> L-Aspartate 4-semialdehyde. Reaction R02291 (LG71_01565), as in step 2 of module M00018.
3) L-Aspartate 4-semialdehyde <=> (2S,4S)-4-Hydroxy-2,3,4,5-tetrahydrodipicolinate. L-Aspartate 4-semialdehyde + Pyruvate <=> (2S,4S)-4-Hydroxy-2,3,4,5-tetrahydrodipicolinate + H2O (R10147, EC 4.3.3.7). Catalysed by 4-hydroxy-tetrahydrodipicolinate synthase: LG71_00045, LG71_02125, LG71_03900, LG71_11190, LG71_25645.
4) (2S,4S)-4-Hydroxy-2,3,4,5-tetrahydrodipicolinate <=> 2,3,4,5-Tetrahydrodipicolinate. 2,3,4,5-Tetrahydrodipicolinate + NAD+ + H2O <=> (2S,4S)-4-Hydroxy-2,3,4,5-tetrahydrodipicolinate + NADH + H+ (R04198, EC 1.17.1.8). Catalysed by 4-hydroxy-tetrahydrodipicolinate reductase: LG71_24855. Alternatively: 2,3,4,5-Tetrahydrodipicolinate + NADP+ + H2O <=> (2S,4S)-4-Hydroxy-2,3,4,5-tetrahydrodipicolinate + NADPH + H+ (R04199, EC 1.17.1.8). Catalysed by 4-hydroxy-tetrahydrodipicolinate reductase: LG71_24855.
5) 2,3,4,5-Tetrahydrodipicolinate <=> LL-2,6-Diaminoheptanedioate. Reaction R07613. No gene is listed for this step.
6) LL-2,6-Diaminoheptanedioate <=> meso-2,6-Diaminoheptanedioate (R02735, EC 5.1.1.7). Catalysed by diaminopimelate epimerase: dapF (LG71_05025).
7) meso-2,6-Diaminoheptanedioate <=> L-Lysine. meso-2,6-Diaminoheptanedioate <=> L-Lysine + CO2 (R00451, EC 4.1.1.20). Catalysed by diaminopimelate decarboxylase: LG71_09085.

Trehalose biosynthesis, D-glucose-1P => trehalose (module M00565, partly present)
1) D-Glucose 1-phosphate <=> ADP-glucose. ATP + D-Glucose 1-phosphate <=> Diphosphate + ADP-glucose (R00948, EC 2.7.7.27). Catalysed by glucose-1-phosphate adenylyltransferase: glgC (LG71_01550).
2) ADP-glucose <=> Amylose. ADP-glucose + Amylose <=> ADP + Amylose (R02421, EC 2.4.1.21). Catalysed by starch synthase: glgA (LG71_01545).
3) Amylose <=> Starch (R02110, EC 2.4.1.18). Catalysed by 1,4-alpha-glucan branching enzyme: LG71_01560.
4) Starch <=> Maltodextrin. Reaction R11261. No gene is listed for this step.
5) Maltodextrin <=> 1-alpha-D-[(1->4)-alpha-D-Glucosyl](n-1)-alpha-D-glucopyranoside (R01824, EC 5.4.99.15). Catalysed by (1->4)-alpha-D-glucan 1-alpha-D-glucosylmutase: LG71_16930.
6) 1-alpha-D-[(1->4)-alpha-D-Glucosyl](n-1)-alpha-D-glucopyranoside <=> alpha,alpha-Trehalose. 1-alpha-D-[(1->4)-alpha-D-Glucosyl](n-1)-alpha-D-glucopyranoside + H2O <=> alpha,alpha-Trehalose + Maltodextrin (R11256, EC 3.2.1.141). Catalysed by maltooligosyltrehalose trehalohydrolase: LG71_16935.

Ornithine-ammonia cycle (module M00978, partly present)
1) Ammonia <=> L-Glutamine. ATP + L-Glutamate + Ammonia <=> ADP + Orthophosphate + L-Glutamine (R00253, EC 6.3.1.2). Catalysed by glutamine synthetase: glnA (LG71_04465).
2) L-Glutamine <=> Carbamoyl phosphate. 2 ATP + L-Glutamine + HCO3- + H2O <=> 2 ADP + Orthophosphate + L-Glutamate + Carbamoyl phosphate (R00575, EC 6.3.5.5). Catalysed by carbamoyl-phosphate synthase large subunit: carB (LG71_24845); carbamoyl-phosphate synthase small subunit: LG71_24850.
3) Carbamoyl phosphate <=> L-Citrulline. Carbamoyl phosphate + L-Ornithine <=> Orthophosphate + L-Citrulline (R01398, EC 2.1.3.3). Catalysed by ornithine carbamoyltransferase: LG71_00740.
4) L-Citrulline <=> N-(L-Arginino)succinate. ATP + L-Citrulline + L-Aspartate <=> AMP + Diphosphate + N-(L-Arginino)succinate (R01954, EC 6.3.4.5). Catalysed by argininosuccinate synthase: LG71_01050.
5) N-(L-Arginino)succinate <=> L-Arginine. N-(L-Arginino)succinate <=> Fumarate + L-Arginine (R01086, EC 4.3.2.1). Catalysed by argininosuccinate lyase: LG71_04745.
6) L-Arginine <=> CO2 + Ammonia. Reaction R13308. No gene is listed for this step.

dTDP-L-Rha biosynthesis, Glc-1P => dTDP-L-Rha (module M00793, partly present)
1) D-Glucose 1-phosphate <=> dTDP-glucose. dTTP + D-Glucose 1-phosphate <=> Diphosphate + dTDP-glucose (R02328, EC 2.7.7.24). Catalysed by glucose-1-phosphate thymidylyltransferase: LG71_04930.
2) dTDP-glucose <=> dTDP-4-oxo-6-deoxy-D-glucose. dTDP-glucose <=> dTDP-4-oxo-6-deoxy-D-glucose + H2O (R06513, EC 4.2.1.46). Catalysed by dTDP-glucose 4,6-dehydratase: LG71_04925.
3) dTDP-4-oxo-6-deoxy-D-glucose <=> dTDP-4-dehydro-beta-L-rhamnose. Reaction R06514. No gene is listed for this step.
4) dTDP-4-dehydro-beta-L-rhamnose <=> dTDP-L-rhamnose. Reaction R02777. No gene is listed for this step.

Further reactions
- 3-Oxo-OPC8-CoA <=> OPC6-CoA. OPC6-CoA + Acetyl-CoA <=> CoA + 3-Oxo-OPC8-CoA (R07891, EC 2.3.1.16). Catalysed by acetyl-CoA acyltransferase: fadA (LG71_05235), fadI (LG71_11560).
- 3-Oxo-OPC6-CoA <=> OPC4-CoA. OPC4-CoA + Acetyl-CoA <=> CoA + 3-Oxo-OPC6-CoA (R07895, EC 2.3.1.16). Catalysed by acetyl-CoA acyltransferase: fadA, fadI.
- 3-Oxo-OPC4-CoA <=> (+)-7-Isojasmonic acid CoA. (+)-7-Isojasmonic acid CoA + Acetyl-CoA <=> CoA + 3-Oxo-OPC4-CoA (R07899, EC 2.3.1.16). Catalysed by acetyl-CoA acyltransferase: fadA, fadI.
- Acetyl-CoA <=> Acetoacetyl-CoA. 2 Acetyl-CoA <=> CoA + Acetoacetyl-CoA (R00238, EC 2.3.1.16, 2.3.1.9). Catalysed by acetyl-CoA C-acetyltransferase: LG71_09045, LG71_14350; acetyl-CoA acyltransferase: fadA, fadI.
- trans-Anhydromevalonate 5-phosphate <=> Isopentenyl phosphate. trans-Anhydromevalonate 5-phosphate <=> Isopentenyl phosphate + CO2 (R12895, EC 4.1.1.126). Catalysed by flavin prenyltransferase: LG71_08945, LG71_09550, LG71_11695.
- 2-Phosphoglycolate <=> Glycolate. 2-Phosphoglycolate + H2O <=> Glycolate + Orthophosphate (R01334, EC 3.1.3.18). Catalysed by phosphoglycolate phosphatase: LG71_02860.
- Hydrogen peroxide <=> Oxygen. 2 Hydrogen peroxide <=> Oxygen + 2 H2O (R00009, EC 1.11.1.6). Catalysed by catalase: katE (LG71_18360).
- Glycine <=> L-Serine. 5,10-Methylenetetrahydrofolate + Glycine + H2O <=> Tetrahydrofolate + L-Serine (R00945, EC 2.1.2.1). Catalysed by glycine hydroxymethyltransferase: LG71_10825, glyA (LG71_22485).
- Hydroxypyruvate <=> D-Glycerate. D-Glycerate + NAD+ <=> Hydroxypyruvate + NADH + H+ (R01388, EC 1.1.1.81). Catalysed by glyoxylate/hydroxypyruvate/2-ketogluconate reductase: LG71_02015; glyoxylate/hydroxypyruvate reductase: LG71_05195, ghrA (LG71_19155).
- Hydroxypyruvate <=> D-Glycerate. D-Glycerate + NADP+ <=> Hydroxypyruvate + NADPH + H+ (R01392, EC 1.1.1.79, 1.1.1.81). Catalysed by glyoxylate/hydroxypyruvate/2-ketogluconate reductase: LG71_02015; glyoxylate/hydroxypyruvate reductase: LG71_05195, ghrA.
- Glycine <=> Ammonia. Glycine + Tetrahydrofolate + NAD+ <=> 5,10-Methylenetetrahydrofolate + Ammonia + CO2 + NADH + H+ (R01221, EC 1.4.1.27). Catalysed by glycine cleavage system P protein (glycine dehydrogenase): LG71_08785; dihydrolipoyl dehydrogenase: LG71_24490; glycine cleavage system T protein (aminomethyltransferase): gcvT (LG71_08775); glycine cleavage system H protein: LG71_08780.
- D-Fructose 6-phosphate <=> D-Mannose 6-phosphate. D-Mannose 6-phosphate <=> D-Fructose 6-phosphate (R00772, EC 5.3.1.8). Catalysed by mannose-6-phosphate isomerase: LG71_15930.
- D-Mannose 6-phosphate <=> D-Mannose 1-phosphate (R01818, EC 5.4.2.8). Catalysed by phosphomannomutase: LG71_12995, LG71_13015.
- D-Mannose 1-phosphate <=> GDP-mannose. GTP + D-Mannose 1-phosphate <=> Diphosphate + GDP-mannose (R00885, EC 2.7.7.13). Catalysed by mannose-1-phosphate guanylyltransferase: cpsB (LG71_12990), cpsB (LG71_13010).
- Anthraniloyl-CoA <=> 2-Methylquinolin-4-ol. Anthraniloyl-CoA + 2 Malonyl-CoA <=> 2-Methylquinolin-4-ol + 3 CO2 + 3 CoA (R12049, EC 2.3.1.-). Catalysed by acyl carrier protein: LG71_03160, LG71_06200, LG71_18920.
- Indoleglycerol phosphate <=> Indole. Indoleglycerol phosphate <=> Indole + D-Glyceraldehyde 3-phosphate (R02340, EC 4.2.1.20). Catalysed by tryptophan synthase alpha chain: LG71_18300; tryptophan synthase beta chain: LG71_18295.
- L-Methionine <=> S-Adenosyl-L-methionine. Orthophosphate + Diphosphate + S-Adenosyl-L-methionine <=> ATP + L-Methionine + H2O (R00177, EC 2.5.1.6). Catalysed by S-adenosylmethionine synthetase: LG71_08670.
- Prephenate <=> L-Arogenate. Oxaloacetate + L-Arogenate <=> L-Aspartate + Prephenate (R01731, EC 2.6.1.57). Catalysed by aromatic-amino-acid transaminase: LG71_05595.
- L-Arogenate <=> L-Phenylalanine. L-Arogenate <=> L-Phenylalanine + H2O + CO2 (R00691, EC 4.2.1.51, 4.2.1.91). Catalysed by cyclohexadienyl dehydratase: LG71_10090; chorismate mutase / prephenate dehydratase: pheA.
- 3-Dehydroshikimate <=> 3,4-Dihydroxybenzoate. 3-Dehydroshikimate <=> 3,4-Dihydroxybenzoate + H2O (R01627, EC 4.2.1.118). Catalysed by 3-dehydroshikimate dehydratase: LG71_26325.
- L-Lysine <=> Cadaverine. L-Lysine <=> Cadaverine + CO2 (R00462, EC 4.1.1.18). Catalysed by lysine decarboxylase: LG71_07875, LG71_10805.
- L-Glutamate + L-Cysteine => gamma-L-Glutamyl-L-cysteine. ATP + L-Glutamate + L-Cysteine <=> ADP + Orthophosphate + gamma-L-Glutamyl-L-cysteine (R00894, EC 6.3.2.2). Catalysed by glutamate---cysteine ligase: LG71_09875.
- trans,trans-Farnesyl diphosphate <=> di-trans,poly-cis-Undecaprenyl diphosphate. trans,trans-Farnesyl diphosphate + 8 Isopentenyl diphosphate <=> di-trans,poly-cis-Undecaprenyl diphosphate + 8 Diphosphate (R06447, EC 2.5.1.31). Catalysed by undecaprenyl diphosphate synthase: LG71_24205.
- trans,trans-Farnesyl diphosphate <=> all-trans-Octaprenyl diphosphate. trans,trans-Farnesyl diphosphate + 5 Isopentenyl diphosphate <=> all-trans-Octaprenyl diphosphate + 5 Diphosphate (R09248, EC 2.5.1.90). Catalysed by octaprenyl-diphosphate synthase: LG71_01145.
- Acyl-carrier protein + Malonyl-CoA <=> Malonyl-[acyl-carrier protein]. Malonyl-CoA + Acyl-carrier protein <=> CoA + Malonyl-[acyl-carrier protein] (R01626, EC 2.3.1.39). Catalysed by [acyl-carrier-protein] S-malonyltransferase: LG71_18930.
- Acetyl-CoA <=> Malonyl-CoA. ATP + Acetyl-CoA + HCO3- <=> ADP + Orthophosphate + Malonyl-CoA (R00742, EC 6.4.1.2). Catalysed by acetyl-CoA carboxylase, biotin carboxylase subunit: LG71_01430; acetyl-CoA carboxylase carboxyl transferase subunit alpha: LG71_24150; acetyl-CoA carboxylase carboxyl transferase subunit beta: LG71_11670; acetyl-CoA carboxylase biotin carboxyl carrier protein: LG71_01425; acetyl-CoA/propionyl-CoA/long-chain acyl-CoA carboxylase, biotin carboxylase, biotin carboxyl carrier protein: LG71_07750.
- Acetaldehyde <=> Acetate. Acetaldehyde + NAD+ + H2O <=> Acetate + NADH + H+ (R00710, EC 1.2.1.3). Catalysed by aldehyde dehydrogenase (NAD+): LG71_16175.
- Acetate <=> Acetyl-CoA. ATP + Acetate + CoA <=> AMP + Diphosphate + Acetyl-CoA (R00235, EC 6.2.1.1). Catalysed by acetyl-CoA synthetase: LG71_05880.
- Propanoyl-CoA + Acetyl-CoA <=> 2-Methylacetoacetyl-CoA. Propanoyl-CoA + Acetyl-CoA <=> CoA + 2-Methylacetoacetyl-CoA (R00927, EC 2.3.1.16). Catalysed by acetyl-CoA acyltransferase: fadA, fadI.
- cis-beta-D-Glucosyl-2-hydroxycinnamate <=> cis-2-Hydroxycinnamate. cis-beta-D-Glucosyl-2-hydroxycinnamate + H2O <=> cis-2-Hydroxycinnamate + D-Glucose (R04998, EC 3.2.1.21). Catalysed by beta-glucosidase: LG71_05115, LG71_12615, LG71_16535.
- Acetaldehyde <=> Acetate. Acetaldehyde + NADP+ + H2O <=> Acetate + NADPH + H+ (R00711, EC 1.2.1.-). Catalysed by aldehyde dehydrogenase: LG71_02170, LG71_09055.
- Malonyl-CoA <=> Dodecanoyl-[acyl-carrier protein]. Malonyl-CoA + Acetyl-CoA <=> Dodecanoyl-[acyl-carrier protein] (R11671). Catalysed by 3-oxoacyl-[acyl-carrier protein] reductase: LG71_06205, LG71_12110, fabG (LG71_18925), LG71_23675; enoyl-[acyl-carrier protein] reductase I: LG71_18155; [acyl-carrier-protein] S-malonyltransferase: LG71_18930.
- L-Aspartate <=> Oxaloacetate. L-Aspartate + 2-Oxoglutarate <=> Oxaloacetate + L-Glutamate (R00355, EC 2.6.1.1). Catalysed by aspartate aminotransferase: LG71_13575; aspartate aminotransferase: LG71_19890.
- Oxaloacetate <=> Phosphoenolpyruvate. ATP + Oxaloacetate <=> ADP + Phosphoenolpyruvate + CO2 (R00341, EC 4.1.1.49). Catalysed by phosphoenolpyruvate carboxykinase (ATP): LG71_02945.
- Phosphoenolpyruvate + Glycerone <=> Pyruvate + Glycerone phosphate (R01012, EC 2.7.1.121). Catalysed by phosphoenolpyruvate---glycerone phosphotransferase subunit DhaK: LG71_13195.
- Pyruvate <=> Phosphoenolpyruvate. ATP + Pyruvate + H2O <=> AMP + Phosphoenolpyruvate + Orthophosphate (R00199, EC 2.7.9.2). Catalysed by pyruvate, water dikinase: LG71_15350.
- Pyruvate <=> Phosphoenolpyruvate. ATP + Pyruvate <=> ADP + Phosphoenolpyruvate (R00200, EC 2.7.1.40). Catalysed by pyruvate kinase: LG71_14500, LG71_15420.
- Pyruvate <=> Acetyl-CoA. Pyruvate + CoA + NAD+ <=> Acetyl-CoA + CO2 + NADH + H+ (R00209, EC 1.2.1.104). Catalysed by pyruvate dehydrogenase E1 component: aceE (LG71_24500); dihydrolipoyl dehydrogenase: LG71_24490; pyruvate dehydrogenase E2 component (dihydrolipoyllysine-residue acetyltransferase): aceF (LG71_24495).
- Pyruvate <=> Acetyl-CoA. 2 Reduced ferredoxin + Acetyl-CoA + CO2 + 2 H+ <=> 2 Oxidized ferredoxin + Pyruvate + CoA (R01196, EC 1.2.7.1). Catalysed by pyruvate-ferredoxin/flavodoxin oxidoreductase: LG71_14900, LG71_17940.
- 4-Coumarate <=> 4-Hydroxystyrene. 4-Coumarate <=> 4-Hydroxystyrene + CO2 (R02952, EC 4.1.1.102). Catalysed by flavin prenyltransferase: LG71_08945, LG71_09550, LG71_11695.
- Sinapyl alcohol <=> Syringyl lignin (R03919, EC 1.11.1.21). Catalysed by catalase-peroxidase: LG71_04710.
- Dopamine <=> 3,4-Dihydroxyphenylacetaldehyde. Dopamine + H2O + Oxygen <=> 3,4-Dihydroxyphenylacetaldehyde + Ammonia + Hydrogen peroxide (R04300, EC 1.4.3.21). Catalysed by primary-amine oxidase: tynA (LG71_17870).
- L-Tyrosine <=> 3-(4-Hydroxyphenyl)pyruvate. L-Tyrosine + 2-Oxoglutarate <=> 3-(4-Hydroxyphenyl)pyruvate + L-Glutamate (R00734, EC 2.6.1.1, 2.6.1.57, 2.6.1.9). Catalysed by aspartate aminotransferase: LG71_13575; aspartate aminotransferase: LG71_19890; histidinol-phosphate aminotransferase: LG71_13075; aromatic-amino-acid transaminase: LG71_05595.
- Coniferyl alcohol <=> Guaiacyl lignin (R02596, EC 1.11.1.21). Catalysed by catalase-peroxidase: LG71_04710.
- 4-Coumaryl alcohol <=> p-Hydroxyphenyl lignin (R04007, EC 1.11.1.21). Catalysed by catalase-peroxidase: LG71_04710.
- Dimethylallyl diphosphate <=> tRNA containing 6-isopentenyladenosine. Dimethylallyl diphosphate + tRNA adenine <=> Diphosphate + tRNA containing 6-isopentenyladenosine (R01122, EC 2.5.1.75). Catalysed by tRNA dimethylallyltransferase: miaA (LG71_06995).
- Dimethylallyl diphosphate <=> 1-Hydroxy-2-methyl-2-butenyl 4-diphosphate. Dimethylallyl diphosphate + 2 Oxidized ferredoxin + H2O <=> 1-Hydroxy-2-methyl-2-butenyl 4-diphosphate + 2 Reduced ferredoxin + 2 H+ (R08210, EC 1.17.7.4). Catalysed by 4-hydroxy-3-methylbut-2-en-1-yl diphosphate reductase: ispH.
- Menaquinone <=> Menaquinol. Menaquinone + H+ + NADH <=> Menaquinol + NAD+ (R02964, EC 1.6.5.2). Catalysed by NAD(P)H dehydrogenase (quinone): LG71_26210; NAD(P)H dehydrogenase (quinone): LG71_19290; NAD(P)H dehydrogenase (quinone): LG71_07200.
- Isochorismate <=> (2S,3S)-2,3-Dihydro-2,3-dihydroxybenzoate. Isochorismate + H2O <=> (2S,3S)-2,3-Dihydro-2,3-dihydroxybenzoate + Pyruvate (R03037, EC 3.3.2.1). Catalysed by bifunctional isochorismate lyase / aryl carrier protein: LG71_21960.
- (2S,3S)-2,3-Dihydro-2,3-dihydroxybenzoate <=> 2,3-Dihydroxybenzoate. (2S,3S)-2,3-Dihydro-2,3-dihydroxybenzoate + NAD+ <=> 2,3-Dihydroxybenzoate + NADH + H+ (R01505, EC 1.3.1.28). Catalysed by 2,3-dihydro-2,3-dihydroxybenzoate dehydrogenase: LG71_21955.
- 2,3-Dihydroxybenzoate <=> Enterochelin. 6 ATP + 3 2,3-Dihydroxybenzoate + 3 L-Serine <=> Enterochelin + 6 AMP + 6 Diphosphate (R07644, EC 6.3.2.14). Catalysed by bifunctional isochorismate lyase / aryl carrier protein: LG71_21960; enterobactin synthetase component D / holo-[acyl-carrier protein] synthase: LG71_22040; 2,3-dihydroxybenzoate---[aryl-carrier protein] ligase: entE (LG71_21965); L-serine---[L-seryl-carrier protein] ligase: entF (LG71_22020).
- Phylloquinol <=> Phylloquinone. Phylloquinone + NADH + H+ <=> Phylloquinol + NAD+ (R03816, EC 1.6.5.2). Catalysed by NAD(P)H dehydrogenase (quinone): LG71_26210; NAD(P)H dehydrogenase (quinone): LG71_19290; NAD(P)H dehydrogenase (quinone): LG71_07200.
- (S)-2-Acetolactate <=> (R)-Acetoin. (S)-2-Acetolactate <=> (R)-Acetoin + CO2 (R02948, EC 4.1.1.5). Catalysed by acetolactate decarboxylase: LG71_00130.
- Diacetyl <=> (S)-Acetoin. Diacetyl + NADH + H+ <=> (S)-Acetoin + NAD+ (R09078, EC 1.1.1.304). Catalysed by meso-butanediol dehydrogenase / (S,S)-butanediol dehydrogenase / diacetyl reductase: LG71_00120.
- L-Valine <=> 3-Methyl-2-oxobutanoic acid. L-Valine + Pyruvate <=> 3-Methyl-2-oxobutanoic acid + L-Alanine (R01215, EC 2.6.1.66). Catalysed by valine--pyruvate aminotransferase: avtA (LG71_02105); alanine-synthesizing transaminase: LG71_11950.
- 2-Oxoglutarate <=> Succinyl-CoA. 2-Oxoglutarate + CoA + NAD+ <=> Succinyl-CoA + CO2 + NADH + H+ (R08549, EC 1.2.1.105). Catalysed by 2-oxoglutarate dehydrogenase E1 component: LG71_21265; dihydrolipoyl dehydrogenase: LG71_24490; 2-oxoglutarate dehydrogenase E2 component (dihydrolipoamide succinyltransferase): LG71_21260.
- L-Glutamate <=> 2-Oxoglutarate. 2 L-Glutamate + NADP+ <=> L-Glutamine + 2-Oxoglutarate + NADPH + H+ (R00114, EC 1.4.1.13). Catalysed by glutamate synthase (NADPH) large chain: gltB (LG71_01270); glutamate synthase (NADPH) small chain: LG71_01275.
- L-Glutamate <=> L-Glutamyl 5-phosphate. ATP + L-Glutamate <=> ADP + L-Glutamyl 5-phosphate (R00239, EC 2.7.2.11). Catalysed by glutamate 5-kinase: LG71_23835.
- L-Glutamate <=> N-Acetyl-L-glutamate. Acetyl-CoA + L-Glutamate <=> CoA + N-Acetyl-L-glutamate (R00259, EC 2.3.1.1). Catalysed by amino-acid N-acetyltransferase: LG71_09230.
- N-Acetyl-L-glutamate <=> N-Acetyl-L-glutamate 5-phosphate. ATP + N-Acetyl-L-glutamate <=> ADP + N-Acetyl-L-glutamate 5-phosphate (R02649, EC 2.7.2.8). Catalysed by acetylglutamate kinase: LG71_04740.
- Uroporphyrinogen I <=> Coproporphyrinogen I. Uroporphyrinogen I <=> Coproporphyrinogen I + 4 CO2 (R04972, EC 4.1.1.37). Catalysed by uroporphyrinogen decarboxylase: hemE.
- Heme <=> Heme O. Heme + H2O + trans,trans-Farnesyl diphosphate <=> Heme O + Diphosphate (R07411, EC 2.5.1.141). Catalysed by heme o synthase: LG71_23190.
- 3-Phospho-D-glycerate <=> 3-Phospho-D-glyceroyl phosphate. ATP + 3-Phospho-D-glycerate <=> ADP + 3-Phospho-D-glyceroyl phosphate (R01512, EC 2.7.2.3). Catalysed by phosphoglycerate kinase: LG71_08705.
- 3-Phospho-D-glycerate <=> 3-Phosphonooxypyruvate. 3-Phospho-D-glycerate + NAD+ <=> 3-Phosphonooxypyruvate + NADH + H+ (R01513, EC 1.1.1.95). Catalysed by D-3-phosphoglycerate dehydrogenase / 2-oxoglutarate reductase: LG71_08740, LG71_17065, LG71_23670.
- L-Serine <=> Pyruvate. L-Serine <=> Pyruvate + Ammonia (R00220, EC 4.3.1.17, 4.3.1.19). Catalysed by L-serine dehydratase: LG71_09355, LG71_14695, LG71_22480; threonine dehydratase: LG71_04855.
- L-Serine <=> O-Phospho-L-serine. O-Phospho-L-serine + H2O <=> L-Serine + Orthophosphate (R00582, EC 3.1.3.3). Catalysed by phosphoserine phosphatase: serB (LG71_25045).
- O-Phospho-L-serine <=> 3-Phosphonooxypyruvate. O-Phospho-L-serine + 2-Oxoglutarate <=> 3-Phosphonooxypyruvate + L-Glutamate (R04173, EC 2.6.1.52). Catalysed by phosphoserine aminotransferase: LG71_20000.
- L-Cystathionine <=> L-Homocysteine. L-Cystathionine + H2O <=> L-Homocysteine + Ammonia + Pyruvate (R01286, EC 4.4.1.13). Catalysed by cysteine-S-conjugate beta-lyase: LG71_07700; cysteine-S-conjugate beta-lyase: LG71_15785.
- L-Homocysteine <=> L-Methionine. 5-Methyltetrahydrofolate + L-Homocysteine <=> Tetrahydrofolate + L-Methionine (R00946, EC 2.1.1.13). Catalysed by 5-methyltetrahydrofolate--homocysteine methyltransferase: metH (LG71_05325).
- 2-(2'-Methylthio)ethylmalic acid <=> 3-(2'-Methylthio)ethylmalic acid (R08620, EC 4.2.1.170). Catalysed by 3-isopropylmalate/(R)-2-methylmalate dehydratase large subunit: LG71_24715.
- 2-Oxo-5-methylthiopentanoic acid <=> Homomethionine. 2-Oxo-5-methylthiopentanoic acid + L-Amino acid <=> Homomethionine + 2-Oxo acid (R08622, EC 2.6.1.-). Catalysed by branched-chain amino acid aminotransferase: LG71_04845.
- L-Homocysteine <=> L-Methionine. 5-Methyltetrahydropteroyltri-L-glutamate + L-Homocysteine <=> Tetrahydropteroyltri-L-glutamate + L-Methionine (R04405, EC 2.1.1.14). Catalysed by 5-methyltetrahydropteroyltriglutamate--homocysteine methyltransferase: LG71_05110, LG71_14400.
- L-Homocysteine <=> L-Methionine. S-Methyl-L-methionine + L-Homocysteine <=> 2 L-Methionine (R11063, EC 2.1.1.10). Catalysed by homocysteine S-methyltransferase: LG71_13760.
- D-Glycerate <=> 2-Phospho-D-glycerate. D-Glycerate + ATP <=> 2-Phospho-D-glycerate + ADP (R08572, EC 2.7.1.165). Catalysed by glycerate 2-kinase: LG71_11155.
- 2-Phospho-D-glycerate <=> Phosphoenolpyruvate. 2-Phospho-D-glycerate <=> Phosphoenolpyruvate + H2O (R00658, EC 4.2.1.11). Catalysed by enolase 1/2/3: LG71_03110, eno (LG71_09445).
- 2-Phospho-D-glycerate <=> 3-Phospho-D-glycerate (R01518, EC 5.4.2.11, 5.4.2.12). Catalysed by 2,3-bisphosphoglycerate-dependent phosphoglycerate mutase: gpmA (LG71_21115); 2,3-bisphosphoglycerate-independent phosphoglycerate mutase: LG71_02285; 2,3-bisphosphoglycerate-dependent phosphoglycerate mutase: LG71_25010.
- Ammonia <=> Carbamoyl phosphate. ATP + Ammonia + HCO3- <=> ADP + Carbamoyl phosphate + H2O (R00150, EC 2.7.2.2). Catalysed by carbamate kinase: LG71_13855.
- Ammonia <=> L-Glutamine. L-Glutamine + H2O <=> L-Glutamate + Ammonia (R00256, EC 3.5.1.2, 6.3.5.5). Catalysed by glutaminase: LG71_16780; carbamoyl-phosphate synthase large subunit: carB; carbamoyl-phosphate synthase small subunit: LG71_24850.
- L-Proline <=> (S)-1-Pyrroline-5-carboxylate. L-Proline + NAD+ <=> (S)-1-Pyrroline-5-carboxylate + NADH + H+ (R01248, EC 1.5.1.2). Catalysed by pyrroline-5-carboxylate reductase: LG71_23475.
- L-Proline <=> (S)-1-Pyrroline-5-carboxylate. L-Proline + NADP+ <=> (S)-1-Pyrroline-5-carboxylate + NADPH + H+ (R01251, EC 1.5.1.2). Catalysed by pyrroline-5-carboxylate reductase: LG71_23475.
- L-Proline <=> (S)-1-Pyrroline-5-carboxylate. L-Proline + Quinone <=> (S)-1-Pyrroline-5-carboxylate + Hydroquinone (R01253, EC 1.5.5.2). Catalysed by RHH-type transcriptional regulator, proline utilization regulon repressor / proline dehydrogenase / delta 1-pyrroline-5-carboxylate dehydrogenase: putA (LG71_19220).
- ATP + Glycerol <=> ADP + sn-Glycerol 3-phosphate (R00847, EC 2.7.1.30). Catalysed by glycerol kinase: glpK (LG71_03730).
- Links Glycerol and Glycerone. Glycerol + NAD+ <=> Glycerone + NADH + H+ (R01034, EC 1.1.1.6). Catalysed by glycerol dehydrogenase: gldA (LG71_13190).
- Links D-Glyceraldehyde and D-Glycerate. D-Glyceraldehyde + NAD+ + H2O <=> D-Glycerate + NADH + H+ (R01752, EC 1.2.1.3). Catalysed by aldehyde dehydrogenase (NAD+): LG71_16175.
- Phosphatidate <=> CDP-diacylglycerol. CDP-diacylglycerol + H2O <=> CMP + Phosphatidate (R01797, EC 3.6.1.26). Catalysed by CDP-diacylglycerol pyrophosphatase: LG71_03690.
- CDP-diacylglycerol <=> Phosphatidylserine. CDP-diacylglycerol + L-Serine <=> CMP + Phosphatidylserine (R01800, EC 2.7.8.8). Catalysed by CDP-diacylglycerol---serine O-phosphatidyltransferase: pssA (LG71_10630).
- Phosphatidylserine <=> Phosphatidylethanolamine. Phosphatidylserine <=> Phosphatidylethanolamine + CO2 (R02055, EC 4.1.1.65). Catalysed by phosphatidylserine decarboxylase: psd (LG71_06385).
- Phosphatidate <=> CDP-diacylglycerol. CTP + Phosphatidate <=> Diphosphate + CDP-diacylglycerol (R01799, EC 2.7.7.41). Catalysed by phosphatidate cytidylyltransferase: cdsA (LG71_24200).
- Phosphatidate <=> 1-Acyl-sn-glycerol 3-phosphate. Phosphatidate + CoA <=> 1-Acyl-sn-glycerol 3-phosphate + Acyl-CoA (R02241, EC 2.3.1.51). Catalysed by 1-acyl-sn-glycerol-3-phosphate acyltransferase: LG71_07660.
- 1,2-Diacyl-sn-glycerol <=> Phosphatidate. ATP + 1,2-Diacyl-sn-glycerol <=> ADP + Phosphatidate (R02240, EC 2.7.1.107). Catalysed by diacylglycerol kinase (ATP): LG71_05520.
- Phosphatidylcholine <=> (9Z,12Z,15Z)-Octadecatrienoic acid. Phosphatidylcholine + H2O <=> 1-Acyl-sn-glycero-3-phosphocholine + (9Z,12Z,15Z)-Octadecatrienoic acid (R07859, EC 3.1.1.4). Catalysed by phospholipase A1/A2: LG71_05065.
- Phosphatidylcholine <=> (9Z,12Z,15Z)-Octadecatrienoic acid. Phosphatidylcholine + H2O <=> 2-Acyl-sn-glycero-3-phosphocholine + (9Z,12Z,15Z)-Octadecatrienoic acid (R07860, EC 3.1.1.32). Catalysed by phospholipase A1/A2: LG71_05065.
- ADP <=> ATP. ATP + NDP <=> ADP + Nucleoside triphosphate (R00331, EC 2.7.4.6). Catalysed by nucleoside-diphosphate kinase: LG71_10960.
- L-Glutamate 5-semialdehyde <=> L-Glutamyl 5-phosphate. L-Glutamate 5-semialdehyde + Orthophosphate + NADP+ <=> L-Glutamyl 5-phosphate + NADPH + H+ (R03313, EC 1.2.1.41). Catalysed by glutamate-5-semialdehyde dehydrogenase: LG71_23830.
- N-Acetyl-L-glutamate 5-semialdehyde <=> N-Acetyl-L-glutamate 5-phosphate. N-Acetyl-L-glutamate 5-semialdehyde + Orthophosphate + NADP+ <=> N-Acetyl-L-glutamate 5-phosphate + NADPH + H+ (R03443, EC 1.2.1.38). Catalysed by N-acetyl-gamma-glutamyl-phosphate reductase: LG71_04735.
- L-Ornithine <=> Putrescine. L-Ornithine <=> Putrescine + CO2 (R00670, EC 4.1.1.17). Catalysed by ornithine decarboxylase: LG71_08525, LG71_21455.
- N-Methylputrescine <=> 1-Methylpyrrolinium. N-Methylputrescine + Oxygen + H+ <=> 1-Methylpyrrolinium + Hydrogen peroxide + Ammonia (R04027, EC 1.4.3.21). Catalysed by primary-amine oxidase: tynA.
- S-Adenosylmethioninamine + Putrescine <=> Spermidine. S-Adenosylmethioninamine + Putrescine <=> 5'-Methylthioadenosine + Spermidine (R01920, EC 2.5.1.16). Catalysed by spermidine synthase: LG71_24445.
- sn-Glycerol 3-phosphate <=> Glycerone phosphate. sn-Glycerol 3-phosphate + NAD+ <=> Glycerone phosphate + NADH + H+ (R00842, EC 1.1.1.94). Catalysed by glycerol-3-phosphate dehydrogenase (NAD(P)+): LG71_02265.
